One subsystem of Hyphomicrobium-nitrativorans (paromita98/RECONSTRUCTION-OF-GENOME-SCALE-METABOLIC-MODEL), a genome-scale metabolic model of Hyphomicrobium nitrativorans: 56 reactions and 8 genes.

1. 2,5-dioxopentanoate:NADP+ 5-oxidoreductase, EC 1.2.1.3, 1.1.1.70
   H2O + NADP + 2,5-Dioxopentanoate ⇌ 2 H+ + 2-Oxoglutarate + NADPH  (cytosol)
   Genes: NC_022997_1_1481187_1479733 or NC_022997_1_2173854_2172439 or NC_022997_1_2432371_2430950 or NC_022997_1_2652127_2653641
   KEGG R00264; MetaNetX MNXR106443

2. Acetaldehyde:NAD+ oxidoreductase, EC 1.2.1.3, 1.1.1.70
   H2O + NAD + Acetaldehyde → 2 H+ + NADH + Acetate  (cytosol)
   Genes: NC_022997_1_1481145_1479736 or NC_022997_1_2173845_2172439 or NC_022997_1_2432371_2430950 or NC_022997_1_2652127_2653641
   KEGG R00710; MetaNetX MNXR95749

3. 3-aminopropanal:NAD+ oxidoreductase, EC 1.2.1.3, 1.1.1.70
   2 H+ + NADH + beta-Alanine ⇌ H2O + NAD + 3-Aminopropanal  (cytosol)
   Genes: NC_022997_1_1481145_1479736 or NC_022997_1_2173845_2172439 or NC_022997_1_2432371_2430950 or NC_022997_1_2652127_2653641
   KEGG R00904; MetaNetX MNXR95748

4. Butanoate:CoA ligase (AMP-forming), EC 6.2.1.3
   ATP + CoA + Butyrate → H+ + AMP + PPi + Butyryl-CoA  (cytosol)
   Genes: NC_022997_1_2398659_2400329
   KEGG R01176; MetaNetX MNXR106852

5. Palmitate:CoA ligase (AMP-forming), EC 6.2.1.3
   ATP + CoA + Palmitate → H+ + AMP + PPi + Palmitoyl-CoA  (cytosol)
   Genes: NC_022997_1_2398659_2400329
   KEGG R01280; MetaNetX MNXR99153

6. D-Glyceraldehyde:NAD+ oxidoreductase, EC 1.2.1.3, 1.1.1.70
   H2O + NAD + D-Glyceraldehyde → 2 H+ + NADH + Glycerate  (cytosol)
   Genes: NC_022997_1_1481145_1479736 or NC_022997_1_2173845_2172439 or NC_022997_1_2432371_2430950 or NC_022997_1_2652127_2653641
   KEGG R01752; MetaNetX MNXR100310

7. 4-Aminobutyraldehyde:NAD+ oxidoreductase, EC 1.2.1.3, 1.1.1.70
   H2O + NADP + 4-Aminobutanal → 2 H+ + NADPH + GABA  (cytosol)
   Genes: NC_022997_1_1481145_1479736 or NC_022997_1_2173845_2172439 or NC_022997_1_2432371_2430950 or NC_022997_1_2652127_2653641
   KEGG R01986; MetaNetX MNXR94991

8. 4-aminobutanal:NAD+ 1-oxidoreductase, EC 1.2.1.3, 1.1.1.70
   H2O + NAD + 4-Aminobutanal → 2 H+ + NADH + GABA  (cytosol)
   Genes: NC_022997_1_1481145_1479736 or NC_022997_1_2173845_2172439 or NC_022997_1_2432371_2430950 or NC_022997_1_2652127_2653641
   KEGG R02549; MetaNetX MNXR95191

9. Indole-3-acetaldehyde:NAD+ oxidoreductase, EC 1.2.1.3, 1.1.1.70
   H2O + NAD + Indoleacetaldehyde ⇌ 2 H+ + NADH + Indoleacetate  (cytosol)
   Genes: NC_022997_1_1481145_1479736 or NC_022997_1_2173845_2172439 or NC_022997_1_2432371_2430950 or NC_022997_1_2652127_2653641
   KEGG R02678; MetaNetX MNXR95744

10. 2-Propyn-1-al:NAD+ oxidoreductase, EC 1.2.1.3, 1.1.1.70
   H2O + NAD + 2-Propyn-1-al ⇌ 2 H+ + NADH + Propynoate  (cytosol)
   Genes: NC_022997_1_1481145_1479736 or NC_022997_1_2173845_2172439 or NC_022997_1_2432371_2430950 or NC_022997_1_2652127_2653641
   KEGG R02940; MetaNetX MNXR107839

11. D-Glucuronolactone:NAD+ oxidoreductase, EC 1.2.1.3, 1.1.1.70
   2 H2O + NAD + Glucurone → 3 H+ + NADH + D-Glucarate  (cytosol)
   Genes: NC_022997_1_1481145_1479736 or NC_022997_1_2173845_2172439 or NC_022997_1_2432371_2430950 or NC_022997_1_2652127_2653641
   KEGG R02957; MetaNetX MNXR95753

12. 4-Trimethylammoniobutanal:NAD+ 1-oxidoreductase, EC 1.2.1.3, 1.1.1.70
   H2O + NAD + 4-Trimethylammoniobutanal ⇌ 2 H+ + NADH + gamma-butyrobetaine  (cytosol)
   Genes: NC_022997_1_1481139_1479727 or NC_022997_1_2173845_2172439 or NC_022997_1_2432371_2430950 or NC_022997_1_2652127_2653641
   KEGG R03283; MetaNetX MNXR108074

13. 3,4-Dihydroxyphenylacetaldehyde:NAD+ oxidoreductase, EC 1.2.1.3, 1.1.1.70
   H2O + NAD + Protocatechuatealdehyde ⇌ 2 H+ + NADH + Homoprotocatechuate  (cytosol)
   Genes: NC_022997_1_1481139_1479727 or NC_022997_1_2173845_2172439 or NC_022997_1_2432371_2430950 or NC_022997_1_2652127_2653641
   KEGG R03300; MetaNetX MNXR94831

14. (S)-Methylmalonate semialdehyde:NAD+ oxidoreductase, EC 1.2.1.3, 1.1.1.70
   H2O + NAD + 3-Oxo-2-methylpropanoate ⇌ 2 H+ + NADH + Methylmalonate  (cytosol)
   Genes: NC_022997_1_1481145_1479736 or NC_022997_1_2173845_2172439 or NC_022997_1_2432371_2430950 or NC_022997_1_2652127_2653641

15. Imidazole acetaldehyde:NAD+ oxidoreductase, EC 1.2.1.3, 1.1.1.70
   H2O + NAD + Imidazole acetaldehyde ⇌ 2 H+ + NADH + 4-Imidazoleacetate  (cytosol)
   Genes: NC_022997_1_1481145_1479736 or NC_022997_1_2173845_2172439 or NC_022997_1_2432371_2430950 or NC_022997_1_2652127_2653641
   KEGG R04065; MetaNetX MNXR95745

16. 3alpha,7alpha-Dihydroxy-5beta-cholestan-26-al:NAD+ oxidoreductase, EC 1.2.1.3, 1.1.1.70
   H2O + NAD + 3alpha,7alpha-Dihydroxy-5beta-cholestan-26-al ⇌ 2 H+ + NADH + 3alpha,7alpha-Dihydroxy-5beta-cholestanate  (cytosol)
   Genes: NC_022997_1_1481145_1479736 or NC_022997_1_2173845_2172439 or NC_022997_1_2432371_2430950 or NC_022997_1_2652127_2653641
   KEGG R04506; MetaNetX MNXR108934

17. 3,4-Dihydroxymandelaldehyde:NAD+ oxidoreductase, EC 1.2.1.3, 1.1.1.70
   H2O + NAD + 3,4-Dihydroxymandelaldehyde ⇌ 2 H+ + NADH + Dihydroxymandelic acid  (cytosol)
   Genes: NC_022997_1_1481145_1479736 or NC_022997_1_2173845_2172439 or NC_022997_1_2432371_2430950 or NC_022997_1_2652127_2653641
   KEGG R04882; MetaNetX MNXR109188

18. 3-Methoxy-4-hydroxyphenylglycolaldehyde:NAD+ oxidoreductase, EC 1.2.1.3, 1.1.1.70
   H2O + NAD + 3-Methoxy-4-hydroxyphenylglycolaldehyde ⇌ 2 H+ + NADH + Vanillylmandelic acid  (cytosol)
   Genes: NC_022997_1_1481145_1479736 or NC_022997_1_2173845_2172439 or NC_022997_1_2432371_2430950 or NC_022997_1_2652127_2653641
   KEGG R04891; MetaNetX MNXR109196

19. 5-Hydroxyindoleacetaldehyde:NAD+ oxidoreductase, EC 1.2.1.3, 1.1.1.70
   H2O + NAD + 5-Hydroxyindoleacetaldehyde ⇌ 2 H+ + NADH + 5-Hydroxyindoleacetate  (cytosol)
   Genes: NC_022997_1_1481145_1479736 or NC_022997_1_2173845_2172439 or NC_022997_1_2432371_2430950 or NC_022997_1_2652127_2653641
   KEGG R04903; MetaNetX MNXR109205

20. N4-Acetylaminobutanal:NAD+ oxidoreductase, EC 1.2.1.3, 1.1.1.70
   H2O + NAD + N4-Acetylaminobutanal ⇌ 2 H+ + NADH + 4-Acetamidobutanoate  (cytosol)
   Genes: NC_022997_1_1481145_1479736 or NC_022997_1_2173845_2172439 or NC_022997_1_2432371_2430950 or NC_022997_1_2652127_2653641
   KEGG R05050; MetaNetX MNXR101805

21. Chloroacetaldehyde:NAD+ oxidoreductase, EC 1.2.1.3, 1.1.1.70
   H2O + NAD + 2-Chloroethanal ⇌ 2 H+ + NADH + Chloroacetic acid  (cytosol)
   Genes: NC_022997_1_1481145_1479736 or NC_022997_1_2173845_2172439 or NC_022997_1_2432371_2430950 or NC_022997_1_2652127_2653641
   KEGG R05286; MetaNetX MNXR109457

22. Aldehyde:NAD+ oxidoreductase, EC 1.2.1.3, 1.1.1.70
   H2O + NAD + Perillaldehyde ⇌ 2 H+ + NADH + Perillic acid  (cytosol)
   Genes: NC_022997_1_1481145_1479736 or NC_022997_1_2173845_2172439 or NC_022997_1_2432371_2430950 or NC_022997_1_2652127_2653641
   KEGG R06366; MetaNetX MNXR110183

23. FACOAL140(ISO), EC 6.2.1.3
   ATP + CoA + fa1 → AMP + PPi + fa1coa  (cytosol)
   Genes: NC_022997_1_2398659_2400329

24. FACOAL150(anteiso), EC 6.2.1.3
   ATP + CoA + fa4 → AMP + PPi + fa4coa  (cytosol)
   Genes: NC_022997_1_2398659_2400329

25. FACOAL150(ISO), EC 6.2.1.3
   ATP + CoA + fa3 → AMP + PPi + fa3coa  (cytosol)
   Genes: NC_022997_1_2398659_2400329

26. FACOAL160(ISO), EC 6.2.1.3
   ATP + CoA + fa6 → AMP + PPi + fa6coa  (cytosol)
   Genes: NC_022997_1_2398659_2400329

27. FACOAL170(anteiso), EC 6.2.1.3
   ATP + CoA + fa12 → AMP + PPi + fa12coa  (cytosol)
   Genes: NC_022997_1_2398659_2400329

28. FACOAL170(ISO), EC 6.2.1.3
   ATP + CoA + fa11 → AMP + PPi + fa11coa  (cytosol)
   Genes: NC_022997_1_2398659_2400329

29. acyl-coenzyme A ligase, EC 6.2.1.3
   ATP + CoA + Myristic acid → H+ + AMP + PPi + Myristoyl-CoA  (cytosol)
   Genes: NC_022997_1_2398659_2400329

30. fatty-acid-CoA ligase (decanoate transport via vectoral Co-A coupling), EC 6.2.1.3
   ATP [cytosol] + CoA [cytosol] + H+ [extracellular space] + Decanoate [extracellular space] → 2 H+ [cytosol] + AMP [cytosol] + PPi [cytosol] + Decanoyl-CoA [cytosol]
   Genes: NC_022997_1_2398659_2400329

31. fatty-acid-CoA ligase (dodecanoate transport via vectoral Co-A coupling), EC 6.2.1.3
   ATP [cytosol] + CoA [cytosol] + H+ [extracellular space] + ddca [extracellular space] → 2 H+ [cytosol] + AMP [cytosol] + PPi [cytosol] + Lauroyl-CoA [cytosol]
   Genes: NC_022997_1_2398659_2400329

32. fatty-acid-CoA ligase (tetradecanoate transport via vectoral Co-A coupling), EC 6.2.1.3
   ATP [cytosol] + CoA [cytosol] + H+ [extracellular space] + Myristic acid [extracellular space] → 2 H+ [cytosol] + AMP [cytosol] + PPi [cytosol] + Myristoyl-CoA [cytosol]
   Genes: NC_022997_1_2398659_2400329

33. fatty-acid-CoA ligase (tetradecenoate transport via vectoral Co-A coupling), EC 6.2.1.3
   ATP [cytosol] + CoA [cytosol] + H+ [extracellular space] + tetradecenoate [extracellular space] → H+ [cytosol] + AMP [cytosol] + PPi [cytosol] + Tetradecenoyl-CoA [cytosol]
   Genes: NC_022997_1_2398659_2400329

34. fatty-acid-CoA ligase (hexadecanoate transport via vectoral Co-A coupling), EC 6.2.1.3
   ATP [cytosol] + CoA [cytosol] + H+ [extracellular space] + Palmitate [extracellular space] → 2 H+ [cytosol] + AMP [cytosol] + PPi [cytosol] + Palmitoyl-CoA [cytosol]
   Genes: NC_022997_1_2398659_2400329

35. fatty-acid-CoA ligase (hexadecenoate transport via vectoral Co-A coupling), EC 6.2.1.3
   ATP [cytosol] + CoA [cytosol] + H+ [extracellular space] + hexadecenoate [extracellular space] → H+ [cytosol] + AMP [cytosol] + PPi [cytosol] + Hexadecenoyl-CoA [cytosol]
   Genes: NC_022997_1_2398659_2400329

36. fatty-acid-CoA ligase (octadecanoate transport via vectoral Co-A coupling), EC 6.2.1.3
   ATP [cytosol] + CoA [cytosol] + H+ [extracellular space] + ocdca [extracellular space] → 2 H+ [cytosol] + AMP [cytosol] + PPi [cytosol] + strcoa [cytosol]
   Genes: NC_022997_1_2398659_2400329

37. fatty-acid-CoA ligase (octadecenoate transport via vectoral Co-A coupling), EC 6.2.1.3
   ATP [cytosol] + CoA [cytosol] + H+ [extracellular space] + octadecenoate [extracellular space] → H+ [cytosol] + AMP [cytosol] + PPi [cytosol] + Octadecenoyl-CoA [cytosol]
   Genes: NC_022997_1_2398659_2400329

38. fatty-acid-CoA ligase (hexanoate transport via vectoral Co-A coupling), EC 6.2.1.3
   ATP [cytosol] + CoA [cytosol] + H+ [extracellular space] + Hexanoate [extracellular space] → 2 H+ [cytosol] + AMP [cytosol] + PPi [cytosol] + Hexanoyl-CoA [cytosol]
   Genes: NC_022997_1_2398659_2400329

39. fatty-acid-CoA ligase (octanoate transport via vectoral Co-A coupling), EC 6.2.1.3
   ATP [cytosol] + CoA [cytosol] + H+ [extracellular space] + octanoate [extracellular space] → 2 H+ [cytosol] + AMP [cytosol] + PPi [cytosol] + Octanoyl-CoA [cytosol]
   Genes: NC_022997_1_2398659_2400329

40. fatty-acid--CoA ligase (octadecynoate), EC 6.2.1.3
   ATP + CoA + octadecynoate → AMP + PPi + Octadecynoyl-CoA  (cytosol)
   Genes: NC_022997_1_2398659_2400329

41. acyl-coenzyme A ligase, EC 6.2.1.3
   ATP + CoA + ocdca → H+ + AMP + PPi + strcoa  (cytosol)
   Genes: NC_022997_1_2398659_2400329
   MetaNetX MNXR99164

42. acyl-coenzyme A ligase, EC 6.2.1.3
   ATP + CoA + ddca → H+ + AMP + PPi + Lauroyl-CoA  (cytosol)
   Genes: NC_022997_1_2398659_2400329
   MetaNetX MNXR120051

43. fatty-acid--CoA ligase (decanoate), peroxisomal, EC 6.2.1.3
   ATP + CoA + Decanoate → H+ + AMP + PPi + Decanoyl-CoA  (cytosol)
   Genes: NC_022997_1_2398659_2400329
   MetaNetX MNXR118203

44. 1-octanal dehydrogenase (NAD+), EC 1.2.1.3, 1.1.1.70
   H2O + NAD + octanal ⇌ 2 H+ + NADH + octanoate  (cytosol)
   Genes: NC_022997_1_1481145_1479736 or NC_022997_1_2173845_2172439 or NC_022997_1_2432371_2430950 or NC_022997_1_2652127_2653641
   MetaNetX MNXR95760

45. octanoyl-CoA ligase, EC 6.2.1.3
   ATP + CoA + octanoate → H+ + AMP + PPi + Octanoyl-CoA  (cytosol)
   Genes: NC_022997_1_2398659_2400329
   MetaNetX MNXR99205

46. fatty aldehyde dehydrogenase, EC 1.2.1.3, 1.1.1.70
   H2O + NAD + 1-Octanal ⇌ 2 H+ + NADH + octanoate  (cytosol)
   Genes: NC_022997_1_1481145_1479736 or NC_022997_1_2173845_2172439 or NC_022997_1_2432371_2430950 or NC_022997_1_2652127_2653641

47. fatty-acid--CoA ligase (Iso-C16:1), EC 6.2.1.3
   ATP + CoA + Fatty acid (Iso-C16:1) ⇌ H+ + AMP + PPi + Iso-C16:1 CoA  (cytosol)
   Genes: NC_022997_1_2398659_2400329

48. fatty-acid--CoA ligase (anteiso-C17:1), EC 6.2.1.3
   ATP + CoA + Fatty acid (Anteiso-C17:1) ⇌ H+ + AMP + PPi + Anteiso-C17:1 CoA  (cytosol)
   Genes: NC_022997_1_2398659_2400329

49. fatty-acid--CoA ligase (Iso-C17:1), EC 6.2.1.3
   ATP + CoA + Fatty acid (Iso-C17:1) ⇌ H+ + AMP + PPi + Iso-C17:1 CoA  (cytosol)
   Genes: NC_022997_1_2398659_2400329

50. fatty-acid--CoA ligase (Iso-C14:0), EC 6.2.1.3
   ATP + CoA + fa1 → AMP + PPi + Iso-C14:0 CoA  (cytosol)
   Genes: NC_022997_1_2398659_2400329

51. fatty-acid--CoA ligase (anteiso-C15:0), EC 6.2.1.3
   ATP + CoA + fa4 → AMP + PPi + Anteiso-C15:0 CoA  (cytosol)
   Genes: NC_022997_1_2398659_2400329

52. fatty-acid--CoA ligase (Iso-C15:0), EC 6.2.1.3
   ATP + CoA + fa3 → AMP + PPi + Iso-C15:0 CoA  (cytosol)
   Genes: NC_022997_1_2398659_2400329

53. fatty-acid--CoA ligase (Iso-C16:0), EC 6.2.1.3
   ATP + CoA + fa6 → AMP + PPi + Iso-C16:0 CoA  (cytosol)
   Genes: NC_022997_1_2398659_2400329

54. fatty-acid--CoA ligase (Iso-C17:0), EC 6.2.1.3
   ATP + CoA + fa11 → AMP + PPi + Iso-C17:0 CoA  (cytosol)
   Genes: NC_022997_1_2398659_2400329

55. acyl coa transferase (c18:1(c9)), EC 6.2.1.3
   ATP + CoA + Oleate → H+ + AMP + PPi + cis-octadec-9-enoyl-coa  (cytosol)
   Genes: NC_022997_1_2398659_2400329
   MetaNetX MNXR122919

56. 3-Butyn-1-al:NAD+ oxidoreductase, EC 1.2.1.3, 1.1.1.70
   H2O + NAD + 3-Butyn-1-al ⇌ 2 H+ + NADH + 3-Butynoate  (cytosol)
   Genes: NC_022997_1_1481145_1479736 or NC_022997_1_2173845_2172439 or NC_022997_1_2432371_2430950 or NC_022997_1_2652127_2653641

Genes: NC_022997_1_1481187_1479733, NC_022997_1_2173854_2172439, NC_022997_1_2432371_2430950, NC_022997_1_2652127_2653641, NC_022997_1_1481145_1479736, NC_022997_1_2173845_2172439, NC_022997_1_2398659_2400329, NC_022997_1_1481139_1479727

Subsystem: ceramide and sphingolipid recycling and degradation (yeast)